# Cardiolipin Biosynthesis CL(10:0/i-14:0/i-21:0/i-22:0) (SMP0181373, PW183065)

Organism: Homo sapiens
Category: Metabolite Pathway / Metabolic

## Summary
Cardiolipin (CL) is an important component of the inner mitochondrial membrane where it constitutes about 20% of the total lipid composition. It is essential for the optimal function of numerous enzymes that are involved in mitochondrial energy metabolism (Wikipedia). Cardiolipin biosynthesis occurs mainly in the mitochondria, but there also exists an alternative synthesis route for CDP-diacylglycerol that takes place in the endoplasmic reticulum. This second route may supplement this pathway. All membrane-localized enzymes are coloured dark green in the image. First, dihydroxyacetone phosphate (or glycerone phosphate) from glycolysis is used by the cytosolic enzyme glycerol-3-phosphate dehydrogenase [NAD(+)] to synthesize sn-glycerol 3-phosphate. Second, the mitochondrial outer membrane enzyme glycerol-3-phosphate acyltransferase esterifies an acyl-group to the sn-1 position of sn-glycerol 3-phosphate to form 1-acyl-sn-glycerol 3-phosphate (lysophosphatidic acid or LPA). Third, the enzyme 1-acyl-sn-glycerol-3-phosphate acyltransferase converts LPA into phosphatidic acid (PA or 1,2-diacyl-sn-glycerol 3-phosphate) by esterifying an acyl-group to the sn-2 position of the glycerol backbone. PA is then transferred to the inner mitochondrial membrane to continue cardiolipin synthesis. Fourth, magnesium-dependent phosphatidate cytidylyltransferase catalyzes the conversion of PA into CDP-diacylglycerol. Fifth, CDP-diacylglycerol--glycerol-3-phosphate 3-phosphatidyltransferase synthesizes phosphatidylglycerophosphate (PGP). Sixth, phosphatidylglycerophosphatase and protein-tyrosine phosphatase dephosphorylates PGP to form phosphatidylglycerol (PG). Last, cardiolipin synthase catalyzes the synthesis of cardiolipin by transferring a phosphatidyl group from a second CDP-diacylglycerol to PG. It requires a divalent metal cation cofactor.

## Reactions among these elements
1. Dihydroxyacetone phosphate + NADH => Glycerol 3-phosphate + NAD; catalyst: Glycerol-3-phosphate dehydrogenase [NAD(+)], cytoplasmic (GPD1)
2. Decanoyl-CoA + Glycerol 3-phosphate => Coenzyme A + LysoPA(10:0/0:0); catalyst: Glycerol-3-phosphate acyltransferase (GPAM), glycerol-3-phosphate acyltransferase
3. LysoPA(10:0/0:0) + Isotetradecanoyl-CoA => Coenzyme A + PA(10:0/i-14:0); catalyst: 1-Acyl-sn-glycerol-3-phosphate acyltransferase epsilon

## Proteins
Glycerol-3-phosphate dehydrogenase [NAD(+)], cytoplasmic (GPD1, P21695); 1-Acyl-sn-glycerol-3-phosphate acyltransferase epsilon (AGPAT5, Q9NUQ2); Phosphatidate cytidylyltransferase 2 (CDS2, O95674); CDP-diacylglycerol--glycerol-3-phosphate 3-phosphatidyltransferase, mitochondrial (PGS1, Q32NB8); Phosphatidylglycerophosphatase and protein-tyrosine phosphatase 1 (PTPMT1, Q8WUK0); Cardiolipin synthase (CRLS1, Q9UJA2); Glycerol-3-phosphate acyltransferase

## Genes in the diagram
GPAM

## Metabolites
CDP-DG(i-21:0/i-22:0); Coenzyme A; Cytidine monophosphate; Cytidine triphosphate; Decanoyl-CoA; Dihydroxyacetone phosphate; Glycerol 3-phosphate; Hydrogen Ion; Isotetradecanoyl-CoA; LysoPA(10:0/0:0); NAD; NADH; PA(10:0/i-14:0); PG(16:0/16:0); Phosphate; Pyrophosphate; Water

## References
PMID 16678169, PMID 21173190, PMID 22409430, PMID 18238778, PMID 24549054, PMID 7772607, PMID 14702039, PMID 17974005